One subsystem of SRR9206224.asm1 (Gibbons-Lab/2021_microbiome_course_data), a genome-scale metabolic model of an organism or community that the file does not name: 11 reactions and 11 genes.
The model file names no subsystems; reactions are grouped by the subsystem or pathway that their identifiers have in BiGG, VMH, KEGG or MetaCyc, so a group may be only a fragment of its pathway.

reaction | equation | compartment | EC | gene rule | PMID
4-hydroxy-L-threonine aldolase | 4-Hydroxy-L-threonine <=> Glycolaldehyde + Glycine | cytosol | - | - | -
Alanine glyoxylate aminotransferase  irreversible | L-Alanine + Glyoxylate <=> Glycine + Pyruvate | cytosol | 2.6.1.44 | k141_19_131 | -
Glycine hydroxymethyltransferase, reversible | L-Serine + 5,6,7,8-Tetrahydrofolate <=> Glycine + H2O + 5,10-Methylenetetrahydrofolate | cytosol | 2.1.2.1 | k141_25_237 or k141_43_94 | -
Glycine C-acetyltransferase | Acetyl-CoA + Glycine <=> L-2-Amino-3-oxobutanoate + CoA | cytosol | 2.3.1.29, 2.3.1.37 | k141_6_81 | -
Homoserine dehydrogenase  NADH   irreversible | L-Aspartate 4-semialdehyde + H+ + NADH => L-Homoserine + NAD+ | cytosol | 1.1.1.3 | k141_25_182 | -
Phosphoglycerate dehydrogenase | 3-Phospho-D-glycerate + NAD+ => 3-Phosphohydroxypyruvate + H+ + NADH | cytosol | 1.1.1.95 | k141_19_133 or k141_19_202 | -
Phosphoserine transaminase | 3-Phosphohydroxypyruvate + L-Glutamate => 2-Oxoglutarate + O-Phospho-L-serine | cytosol | 2.6.1.52 | k141_19_131 | -
Phosphoserine phosphatase (L-serine) | H2O + O-Phospho-L-serine => Phosphate + L-Serine | cytosol | 3.1.3.3 | - | -
L-serine deaminase | L-Serine => Ammonium + Pyruvate | cytosol | 4.3.1.15, 4.3.1.17, 4.3.1.19 | k141_19_2 or k141_25_209 or k141_32_17 | -
D-serine deaminase | D-Serine => Ammonium + Pyruvate | cytosol | 4.3.1.18 | k141_32_17 | -
L-threonine dehydrogenase | NAD+ + L-Threonine => L-2-Amino-3-oxobutanoate + H+ + NADH | cytosol | 1.1.1.103 | k141_27_54 | -

Subsystem: Glycine and Serine Metabolism